. (ModelSEED/MicrobiomeNotebooks): Citrate cycle (TCA cycle)
Organism: Bacteroides eggerthii DSM 20697
10 reactions and 13 genes.
The model file names no subsystems; reactions are grouped by the subsystem or pathway that their identifiers have in BiGG, VMH, KEGG or MetaCyc, so a group may be only a fragment of its pathway.

- ATP + Pyruvate + H2CO3 <=> ADP + Phosphate + Oxaloacetate + H+ in the cytosol. Pyruvate:carbon-dioxide ligase (ADP-forming) (EC 6.4.1.1), encoded by LKAJBD_12930.
- NAD + L-Malate <=> NADH + Oxaloacetate + H+ in the cytosol. (S)-malate:NAD+ oxidoreductase (EC 1.1.1.299, 1.1.1.37), encoded by LKAJBD_00560 or LKAJBD_04675.
- H2O + Acetyl-CoA + Oxaloacetate => CoA + H+ + Citrate in the cytosol. acetyl-CoA:oxaloacetate C-acetyltransferase (thioester-hydrolysing) (EC 2.3.3.1, 2.3.3.16, 2.3.3.3), encoded by LKAJBD_17295.
- Citrate <=> H2O + cis-Aconitate in the cytosol. citrate hydro-lyase (cis-aconitate-forming) (EC 4.2.1.3, 4.2.1.4), encoded by LKAJBD_17305.
- Isocitrate <=> H2O + cis-Aconitate in the cytosol. isocitrate hydro-lyase (cis-aconitate-forming) (EC 4.2.1.3), encoded by LKAJBD_17305.
- L-Malate <=> H2O + Fumarate in the cytosol. (S)-malate hydro-lyase (fumarate-forming) (EC 4.2.1.2), encoded by LKAJBD_05625.
- NADP + Isocitrate <=> NADPH + H+ + Oxalosuccinate in the cytosol. Isocitrate:NADP+ oxidoreductase (decarboxylating) (EC 1.1.1.42), encoded by LKAJBD_17300.
- H+ + Oxalosuccinate => CO2 + 2-Oxoglutarate in the cytosol. oxalosuccinate carboxy-lyase (2-oxoglutarate-forming) (EC 1.1.1.42, 4.1.1.-), encoded by LKAJBD_17300.
- CoA + 2-Oxoglutarate + 2 Oxidizedferredoxin => CO2 + H+ + Succinyl-CoA + 2 Reducedferredoxin in the cytosol. 2-oxoglutarate:ferredoxin oxidoreductase (decarboxylating) (EC 1.2.7.3), encoded by LKAJBD_09240 and (LKAJBD_02015 or LKAJBD_09225) and (LKAJBD_02010 or LKAJBD_09220) and (LKAJBD_02010 or LKAJBD_09235).
- ATP + CoA + Succinate => ADP + Phosphate + Succinyl-CoA in the cytosol. Succinate:CoA ligase (ADP-forming) (EC 6.2.1.5), no gene assigned.

Genes: LKAJBD_17300, LKAJBD_12930, LKAJBD_00560, LKAJBD_04675, LKAJBD_05625, LKAJBD_17305, LKAJBD_17295, LKAJBD_09240, LKAJBD_02015, LKAJBD_09225, LKAJBD_02010, LKAJBD_09220, LKAJBD_09235